251226_iABA974_updated_ETC (AzizBenA/iABA974_SoF1_GEM): Nucleotide Salvage Pathway
Organism: an organism or community that the file does not name
82 reactions and 53 genes.
The model file names no subsystems; reactions are grouped by the subsystem or pathway that their identifiers have in BiGG, VMH, KEGG or MetaCyc, so a group may be only a fragment of its pathway.

- AMP + ATP <-> 2 ADP in the cytosol. Adenylate kinase (EC 2.7.4.3), encoded by AAFOLC_13950.
- AMP + GTP <-> ADP + GDP in the cytosol. Adentylate kinase (GTP) (EC 2.7.4.10, 2.7.4.4), encoded by AAFOLC_13950.
- ATP -> CAMP + Diphosphate in the cytosol. Adenylate cyclase (EC 4.6.1.1), encoded by AAFOLC_03395.
- CAMP + H2O -> AMP + H+ in the cytosol. 3',5'-cyclic-nucleotide phosphodiesterase (EC 3.1.4.17, 3.1.4.53), encoded by AAFOLC_13450 or AAFOLC_16165.
- ADPribose + H2O -> AMP + 2 H+ + Alpha-D-Ribose 5-phosphate in the cytosol. ADPribose diphosphatase (EC 3.6.1.13), encoded by AAFOLC_03560.
- Adenine + 5-Phospho-alpha-D-ribose 1-diphosphate -> AMP + Diphosphate in the cytosol. Adenine phosphoribosyltransferase (EC 2.4.2.7, 2.4.2.8), encoded by AAFOLC_06475.
- ATP + H2O + H+ -> ITP + Ammonium in the cytosol. ATP amine hydrolysis (spontaneous) (EC 3.5.4.17, 3.5.4.18), spontaneous (no gene).
- AMP + ITP <-> ADP + IDP in the cytosol. Adentylate kinase (ITP), encoded by AAFOLC_13950.
- H2O + ITP -> H+ + IMP + Diphosphate in the cytosol. Nucleoside triphosphate pyrophosphorylase (itp) (EC 3.6.1.-, 3.6.1.8, 3.6.1.9), encoded by AAFOLC_19445.
- Cytosine + H2O + H+ -> Ammonium + Uracil in the cytosol. Cytosine deaminase (EC 3.5.4.1), encoded by AAFOLC_06610 or AAFOLC_11035.
- ATP + CMP <-> ADP + CDP in the cytosol. Cytidylate kinase (CMP) (EC 2.7.4.14, 2.7.4.25), encoded by AAFOLC_19255.
- ATP + CDP <-> ADP + CTP in the cytosol. Nucleoside-diphosphate kinase (ATP:CDP) (EC 2.7.4.6), encoded by AAFOLC_01350 or AAFOLC_13950.
- CTP + H2O -> CDP + H+ + Phosphate in the cytosol. Nucleoside-triphosphatase (CTP) (EC 3.6.1.15, 3.6.1.5), encoded by AAFOLC_19450.
- CDP + Reduced thioredoxin -> DCDP + H2O + Oxidized thioredoxin in the cytosol. Ribonucleoside-diphosphate reductase (CDP) (EC 1.17.4.1), encoded by AAFOLC_05110 or AAFOLC_06860 or AAFOLC_17425 or AAFOLC_18240.
- ATP + DCMP <-> ADP + DCDP in the cytosol. Cytidylate kinase (dCMP) (EC 2.7.4.13, 2.7.4.14, 2.7.4.25), encoded by AAFOLC_19255.
- ATP + DCDP <-> ADP + DCTP in the cytosol. Nucleoside-diphosphate kinase (ATP:dCDP) (EC 2.7.4.6), encoded by AAFOLC_01350 or AAFOLC_13950.
- DCTP + H2O -> DCMP + H+ + Diphosphate in the cytosol. Nucleoside triphosphate pyrophosphorylase (dctp) (EC 3.6.1.12, 3.6.1.65, 3.6.1.9), encoded by AAFOLC_14895.
- DCMP + H2O -> Deoxycytidine + Phosphate in the cytosol. 5'-nucleotidase (dCMP) (EC 3.1.3.5, 3.1.3.89), encoded by AAFOLC_07175.
- CDP + Glutaredoxin (reduced) -> DCDP + Glutaredoxin (oxidized) + H2O in the cytosol. Ribonucleoside-diphosphate reductase (CDP) (glutaredoxin), encoded by AAFOLC_14475.
- CTP + H2O -> CMP + H+ + Diphosphate in the cytosol. Nucleoside triphosphate pyrophosphorylase (ctp) (EC 3.6.1.65, 3.6.1.8, 3.6.1.9), encoded by AAFOLC_14895.
- CTP + Flavodoxin (reduced) - obsolete -> DCTP + Flavodoxin (oxidized) - obsolete + H2O in the cytosol. Ribonucleoside-triphosphate reductase (CTP) (flavodoxin), encoded by AAFOLC_09730.
- 2 GTP -> Cyclic diguanosine monophosphate + 2 Diphosphate in the cytosol. Diguanylate cyclase, encoded by AAFOLC_02905 or AAFOLC_03405 or AAFOLC_05800 or AAFOLC_06095 or AAFOLC_07285 or AAFOLC_10110 or AAFOLC_10945 or AAFOLC_13510 or AAFOLC_16165 or AAFOLC_17315 or AAFOLC_18215 or AAFOLC_21900.
- GTP + H2O + H+ -> Ammonium + XTP in the cytosol. GTP amine hydrolysis (spontaneous), spontaneous (no gene).
- H2O + XTP -> H+ + Diphosphate + Xanthosine 5'-phosphate in the cytosol. Nucleoside triphosphate pyrophosphorylase (xtp) (EC 3.6.1.-, 3.6.1.66), encoded by AAFOLC_19445.
- H2O + Xanthosine 5'-phosphate -> Phosphate + Xanthosine in the cytosol. 5'-nucleotidase (XMP) (EC 3.1.3.5), encoded by AAFOLC_07175.
- H2O + Xanthosine -> D-Ribose + Xanthine in the cytosol. Xanthosine hydrolase (EC 3.2.2.1), no gene assigned.
- H2O + Nicotinamide adenine dinucleotide + Xanthine -> H+ + Nicotinamide adenine dinucleotide - reduced + Urate in the cytosol. Xanthine dehydrogenase (EC 1.17.1.4), encoded by AAFOLC_09060 or AAFOLC_10410 or AAFOLC_18065 or AAFOLC_19775.
- GTP -> 3',5'-Cyclic GMP + Diphosphate in the cytosol. Guanylate cyclase (EC 4.6.1.1, 4.6.1.2), encoded by AAFOLC_00055 or AAFOLC_03395 or AAFOLC_18215 or AAFOLC_20575 or AAFOLC_21900.
- 3',5'-Cyclic GMP + H2O -> GMP + H+ in the cytosol. 3',5'-cyclic-nucleotide phosphodiesterase (EC 3.1.4.17, 3.1.4.35), encoded by AAFOLC_07590 or AAFOLC_13450 or AAFOLC_14155.
- ATP + GMP <-> ADP + GDP in the cytosol. Guanylate kinase (GMP:ATP) (EC 2.7.4.8), encoded by AAFOLC_04925.
- GMP + H2O -> Guanosine + Phosphate in the cytosol. 5'-nucleotidase (GMP) (EC 3.1.3.5), encoded by AAFOLC_07175.
- ATP + Guanosine -> ADP + GMP + H+ in the cytosol. Guanosine kinase (EC 2.7.1.73), no gene assigned.
- Guanine + 5-Phospho-alpha-D-ribose 1-diphosphate -> GMP + Diphosphate in the cytosol. Guanine phosphoribosyltransferase (EC 2.4.2.22, 2.4.2.7, 2.4.2.8), encoded by AAFOLC_03905.
- 5-Phosphoguanylyl(3->5)guanosine + H2O -> 2 GMP + H+ in the cytosol. Linear diguanylate phosphodiesterase, no gene assigned.
- ATP + GDP <-> ADP + GTP in the cytosol. Nucleoside-diphosphate kinase (ATP:GDP) (EC 2.7.4.6), encoded by AAFOLC_01350 or AAFOLC_13950.
- ATP + UDP <-> ADP + UTP in the cytosol. Nucleoside-diphosphate kinase (ATP:UDP) (EC 2.7.4.6), encoded by AAFOLC_01350 or AAFOLC_13950.
- H2O + UTP -> H+ + Diphosphate + UMP in the cytosol. Nucleoside triphosphate pyrophosphorylase (utp) (EC 3.6.1.8, 3.6.1.9), encoded by AAFOLC_09865 or AAFOLC_14895.
- H2O + UMP -> Phosphate + Uridine in the cytosol. 5'-nucleotidase (UMP) (EC 3.1.3.5), encoded by AAFOLC_07175.
- ATP + UMP <-> ADP + UDP in the cytosol. UMP kinase (EC 2.7.4.14, 2.7.4.22, 2.7.4.4), encoded by AAFOLC_15805 or AAFOLC_19255.
- Flavodoxin (reduced) - obsolete + UTP -> DUTP + Flavodoxin (oxidized) - obsolete + H2O in the cytosol. Ribonucleoside-triphosphate reductase (UTP) (flavodoxin), encoded by AAFOLC_09730.
- DUTP + H2O -> DUMP + H+ + Diphosphate in the cytosol. DUTP diphosphatase (EC 3.6.1.-, 3.6.1.23, 3.6.1.9), encoded by AAFOLC_21325.
- DUMP + H2O -> Deoxyuridine + Phosphate in the cytosol. 5'-nucleotidase (dUMP) (EC 3.1.3.5, 3.1.3.89), encoded by AAFOLC_07175.
- DUMP + 5,10-Methylenetetrahydrofolate -> 7,8-Dihydrofolate + DTMP in the cytosol. Thymidylate synthase (EC 2.1.1.45), encoded by AAFOLC_13715.
- ATP + DTMP <-> ADP + DTDP in the cytosol. DTMP kinase (EC 2.7.4.12, 2.7.4.13, 2.7.4.9), encoded by AAFOLC_15380.
- ATP + DTDP <-> ADP + DTTP in the cytosol. Nucleoside-diphosphate kinase (ATP:dTDP) (EC 2.7.4.6), encoded by AAFOLC_01350 or AAFOLC_13950.
- DTTP + H2O -> DTMP + H+ + Diphosphate in the cytosol. Nucleoside triphosphate pyrophosphorylase (dttp) (EC 3.6.1.19, 3.6.1.9), encoded by AAFOLC_09865 or AAFOLC_14895.
- DTMP + H2O -> Phosphate + Thymidine in the cytosol. 5'-nucleotidase (dTMP) (EC 3.1.3.35, 3.1.3.5, 3.1.3.89), encoded by AAFOLC_07175.
- ATP + Thymidine -> ADP + DTMP + H+ in the cytosol. Thymidine kinase (ATP:thymidine) (EC 2.7.1.145, 2.7.1.21), no gene assigned.
- ATP + DUMP <-> ADP + DUDP in the cytosol. Uridylate kinase (dUMP) (EC 2.7.4.13, 2.7.4.4, 2.7.4.9), encoded by AAFOLC_15805 or AAFOLC_19255.
- ATP + DUDP <-> ADP + DUTP in the cytosol. Nucleoside-diphosphate kinase (ATP:dUDP) (EC 2.7.4.6), encoded by AAFOLC_01350 or AAFOLC_13950.
- ATP + H+ + Nicotinate D-ribonucleotide <-> Deamino-NAD+ + Diphosphate in the cytosol. Nicotinate-nucleotide adenylyltransferase (EC 2.7.7.1, 2.7.7.18), no gene assigned.
- CMP + H2O -> Cytidine + Phosphate in the cytosol. 5'-nucleotidase (CMP) (EC 3.1.3.5, 3.1.3.91), encoded by AAFOLC_07175.
- AMP + H2O -> Adenosine + Phosphate in the cytosol. 5'-nucleotidase (AMP) (EC 3.1.3.5), encoded by AAFOLC_07175.
- Adenosine + H2O + H+ -> Inosine + Ammonium in the cytosol. Adenosine deaminase (EC 3.5.4.4), encoded by AAFOLC_06610.
- H2O + Inosine -> Hypoxanthine + D-Ribose in the cytosol. Inosine hydrolase (EC 3.2.2.1, 3.2.2.2, 3.2.2.8), no gene assigned.
- H2O + Hypoxanthine + Nicotinamide adenine dinucleotide -> H+ + Nicotinamide adenine dinucleotide - reduced + Xanthine in the cytosol. Hypoxanthine dehydrogenase (EC 1.17.1.4), encoded by AAFOLC_09060 or AAFOLC_18065 or AAFOLC_19775.
- Hypoxanthine + 5-Phospho-alpha-D-ribose 1-diphosphate -> IMP + Diphosphate in the cytosol. Hypoxanthine phosphoribosyltransferase (Hypoxanthine) (EC 2.4.2.8), encoded by AAFOLC_03905.
- Deoxyinosine + Phosphate <-> 2-Deoxy-D-ribose 1-phosphate + Hypoxanthine in the cytosol. Purine-nucleoside phosphorylase (Deoxyinosine) (EC 2.4.2.1, 2.4.2.4), no gene assigned.
- Adenosine + ATP -> ADP + AMP + H+ in the cytosol. Adenosine kinase (EC 2.7.1.20, 2.7.1.74), encoded by AAFOLC_13950.
- GTP + H2O -> GDP + H+ + Phosphate in the cytosol. Nucleoside-triphosphatase (GTP) (EC 3.6.1.15, 3.6.1.5, 3.6.5.1, 3.6.5.2, 3.6.5.3, 3.6.5.4, 3.6.5.5, 3.6.5.6), encoded by AAFOLC_02555 or AAFOLC_08995 or AAFOLC_10990 or AAFOLC_13830 or AAFOLC_15030 or (AAFOLC_13830 and AAFOLC_13835 and AAFOLC_19445).
- GTP + H2O -> GMP + H+ + Diphosphate in the cytosol. Nucleoside triphosphate pyrophosphorylase (gtp) (EC 3.6.1.-, 3.6.1.8, 3.6.1.9), encoded by AAFOLC_14895.
- ATP + H2O -> AMP + H+ + Diphosphate in the cytosol. Nucleoside triphosphate pyrophosphorylase (atp) (EC 3.6.1.8, 3.6.1.9), encoded by AAFOLC_14895.
- ADP + Reduced thioredoxin -> DADP + H2O + Oxidized thioredoxin in the cytosol. Ribonucleoside-diphosphate reductase (ADP) (EC 1.17.4.1), encoded by AAFOLC_05110 or AAFOLC_06860 or AAFOLC_17425 or AAFOLC_18240.
- ATP + DAMP <-> ADP + DADP in the cytosol. Deoxyadenylate kinase (EC 2.7.4.11, 2.7.4.13, 2.7.4.3), encoded by AAFOLC_13950.
- ATP + DADP <-> ADP + DATP in the cytosol. Nucleoside-diphosphate kinase (ATP:dADP) (EC 2.7.4.6), encoded by AAFOLC_01350 or AAFOLC_13950.
- DATP + H2O + H+ -> DITP(4-) + Ammonium in the cytosol. DATP amine hydrolysis (spontaneous), spontaneous (no gene).
- DITP(4-) + H2O -> DIMP C10H12N4O7P + H+ + Diphosphate in the cytosol. Nucleoside triphosphate pyrophosphorylase (ditp) (EC 3.6.1.-, 3.6.1.66), encoded by AAFOLC_19445.
- DIMP C10H12N4O7P + H2O -> Deoxyinosine + Phosphate in the cytosol. 5'-nucleotidase (dIMP), no gene assigned.
- DATP + H2O -> DAMP + H+ + Diphosphate in the cytosol. Nucleoside triphosphate pyrophosphorylase (datp) (EC 3.6.1.19, 3.6.1.9), encoded by AAFOLC_14895.
- DAMP + H2O -> Deoxyadenosine + Phosphate in the cytosol. 5'-nucleotidase (dAMP) (EC 3.1.3.5, 3.1.3.89), encoded by AAFOLC_07175.
- ADP + Glutaredoxin (reduced) -> DADP + Glutaredoxin (oxidized) + H2O in the cytosol. Ribonucleoside-diphosphate reductase (ADP) (glutaredoxin), encoded by AAFOLC_14475.
- GDP + Reduced thioredoxin -> DGDP + H2O + Oxidized thioredoxin in the cytosol. Ribonucleoside-diphosphate reductase (GDP) (EC 1.17.4.1), encoded by AAFOLC_05110 or AAFOLC_06860 or AAFOLC_17425 or AAFOLC_18240.
- ATP + DGMP <-> ADP + DGDP in the cytosol. Deoxyguanylate kinase (dGMP:ATP) (EC 2.7.4.12, 2.7.4.13, 2.7.4.8), encoded by AAFOLC_04925.
- ATP + DGDP <-> ADP + DGTP in the cytosol. Nucleoside-diphosphate kinase (ATP:dGDP) (EC 2.7.4.6), encoded by AAFOLC_01350 or AAFOLC_13950.
- DGTP + H2O -> DGMP + H+ + Diphosphate in the cytosol. Nucleoside triphosphate pyrophosphorylase (dgtp) (EC 3.6.1.-, 3.6.1.19, 3.6.1.9), encoded by AAFOLC_14895.
- DGMP + H2O -> Deoxyguanosine + Phosphate in the cytosol. 5'-nucleotidase (dGMP) (EC 3.1.3.5, 3.1.3.89), encoded by AAFOLC_07175.
- DGTP + H2O -> Deoxyguanosine + Inorganic triphosphate in the cytosol. Nucleoside triphosphate tripolyhydrolase (EC 3.1.5.1), encoded by AAFOLC_14230.
- GDP + Glutaredoxin (reduced) -> DGDP + Glutaredoxin (oxidized) + H2O in the cytosol. Ribonucleoside-diphosphate reductase (GDP) (glutaredoxin), encoded by AAFOLC_14475.
- Reduced thioredoxin + UDP -> DUDP + H2O + Oxidized thioredoxin in the cytosol. Ribonucleoside-diphosphate reductase (UDP) (EC 1.17.4.1), encoded by AAFOLC_05110 or AAFOLC_06860 or AAFOLC_17425 or AAFOLC_18240.
- Glutaredoxin (reduced) + UDP -> DUDP + Glutaredoxin (oxidized) + H2O in the cytosol. Ribonucleoside-diphosphate reductase (UDP) (glutaredoxin), encoded by AAFOLC_14475.
- ATP + Flavodoxin (reduced) - obsolete -> DATP + Flavodoxin (oxidized) - obsolete + H2O in the cytosol. Ribonucleoside-triphosphate reductase (ATP) (flavodoxin), encoded by AAFOLC_09730.
- Flavodoxin (reduced) - obsolete + GTP -> DGTP + Flavodoxin (oxidized) - obsolete + H2O in the cytosol. Ribonucleoside-triphosphate reductase (GTP) (flavodoxin), encoded by AAFOLC_09730.